Pathway: 2-Oxocarboxylic acid metabolism - Paucimonas lemoignei
KEGG pathway plg01210
Organism: Paucimonas lemoignei (Prokaryotes > Bacteria > Betaproteobacteria > Paucimonas)
The steps and any description are KEGG's general ones. This genome's genes are matched to them by orthology.
Class: Pathway map

2-Oxocarboxylic acids, also called 2-oxo acids and alpha-keto acids, are the most elementary set of metabolites that includes pyruvate (2-oxopropanoate), 2-oxobutanoate, oxaloacetate (2-oxosuccinate) and 2-oxoglutarate. This diagram illustrates the architecture of chain extension and modification reaction modules for 2-oxocarboxylic acids. The chain extension module RM001 is a tricarboxylic pathway where acetyl-CoA derived carbon is used to extend the chain length by one. The chain modification modules RM002 (including RM032) and RM033, together with a reductive amination step (RC00006 or RC00036), generate basic and branched-chain amino acids, respectively. The modification module RM030 is used in the biosynthesis of glucosinolates, a class of plant secondary metabolites, for conversion to oxime followed by addition of thio-glucose moiety. Furthermore, the chain extension from 2-oxoadipate to 2-oxosuberate is followed by coenzyme B biosynthesis in methonogenic archaea.

Valine/isoleucine biosynthesis, pyruvate => valine / 2-oxobutanoate => isoleucine (module M00019, complete in this genome)
1) Pyruvate => (S)-2-Acetolactate. (S)-2-Acetolactate + CO2 <=> 2 Pyruvate (R00226, EC 2.2.1.6). Catalysed by acetolactate synthase I/II/III large subunit: ilvI (NCTC10937_04477); acetolactate synthase I/III small subunit: ilvH (NCTC10937_04476).
2) (S)-2-Acetolactate <=> 3-Hydroxy-3-methyl-2-oxobutanoic acid (R05071, EC 1.1.1.86). Catalysed by ketol-acid reductoisomerase: ilvC (NCTC10937_04475).
3) 3-Hydroxy-3-methyl-2-oxobutanoic acid => (R)-2,3-Dihydroxy-3-methylbutanoate. (R)-2,3-Dihydroxy-3-methylbutanoate + NADP+ <=> 3-Hydroxy-3-methyl-2-oxobutanoic acid + NADPH + H+ (R04440, EC 1.1.1.86). Catalysed by ketol-acid reductoisomerase: ilvC.
Alternative to steps 2-3: (S)-2-Acetolactate => (R)-2,3-Dihydroxy-3-methylbutanoate. (R)-2,3-Dihydroxy-3-methylbutanoate + NADP+ <=> (S)-2-Acetolactate + NADPH + H+ (R04439, EC 1.1.1.86). Catalysed by ketol-acid reductoisomerase: ilvC.
4) (R)-2,3-Dihydroxy-3-methylbutanoate => 3-Methyl-2-oxobutanoic acid. (R)-2,3-Dihydroxy-3-methylbutanoate <=> 3-Methyl-2-oxobutanoic acid + H2O (R04441, EC 4.2.1.9). Catalysed by dihydroxy-acid dehydratase: ilvD_4 (NCTC10937_04978).
5) 3-Methyl-2-oxobutanoic acid <=> L-Valine. L-Valine + 2-Oxoglutarate <=> 3-Methyl-2-oxobutanoic acid + L-Glutamate (R01214, EC 2.6.1.42). Catalysed by branched-chain amino acid aminotransferase: ilvE (NCTC10937_01335).
6) New starting compound: 2-Oxobutanoate => (S)-2-Aceto-2-hydroxybutanoate. Pyruvate + 2-Oxobutanoate <=> (S)-2-Aceto-2-hydroxybutanoate + CO2 (R08648, EC 2.2.1.6). Catalysed by acetolactate synthase I/II/III large subunit: ilvI; acetolactate synthase I/III small subunit: ilvH.
7) (S)-2-Aceto-2-hydroxybutanoate <=> (R)-3-Hydroxy-3-methyl-2-oxopentanoate (R05069, EC 1.1.1.86). Catalysed by ketol-acid reductoisomerase: ilvC.
8) (R)-3-Hydroxy-3-methyl-2-oxopentanoate => (R)-2,3-Dihydroxy-3-methylpentanoate. (R)-2,3-Dihydroxy-3-methylpentanoate + NADP+ <=> (R)-3-Hydroxy-3-methyl-2-oxopentanoate + NADPH + H+ (R05068, EC 1.1.1.86). Catalysed by ketol-acid reductoisomerase: ilvC.
9) (R)-2,3-Dihydroxy-3-methylpentanoate => (S)-3-Methyl-2-oxopentanoic acid. (R)-2,3-Dihydroxy-3-methylpentanoate <=> (S)-3-Methyl-2-oxopentanoic acid + H2O (R05070, EC 4.2.1.9). Catalysed by dihydroxy-acid dehydratase: ilvD_4.
10) (S)-3-Methyl-2-oxopentanoic acid <=> L-Isoleucine. L-Isoleucine + 2-Oxoglutarate <=> (S)-3-Methyl-2-oxopentanoic acid + L-Glutamate (R02199, EC 2.6.1.42). Catalysed by branched-chain amino acid aminotransferase: ilvE.

Citrate cycle, first carbon oxidation, oxaloacetate => 2-oxoglutarate (module M00010, complete in this genome)
1) Oxaloacetate + Acetyl-CoA => Citrate. Citrate + CoA <=> Acetyl-CoA + H2O + Oxaloacetate (R00351, EC 2.3.3.1, 2.3.3.5). Catalysed by citrate synthase: gltA (NCTC10937_03296); 2-methylcitrate synthase: prpC (NCTC10937_02039).
2) Citrate => Isocitrate. Citrate <=> cis-Aconitate + H2O (R01325, EC 4.2.1.3). Catalysed by aconitate hydratase 2 / 2-methylisocitrate dehydratase: acnB (NCTC10937_03643); aconitate hydratase A / 2-methylisocitrate dehydratase: acn (NCTC10937_03060), acnA (NCTC10937_03699). Then: Isocitrate <=> cis-Aconitate + H2O (R01900, EC 4.2.1.3). Catalysed by aconitate hydratase 2 / 2-methylisocitrate dehydratase: acnB; aconitate hydratase A / 2-methylisocitrate dehydratase: acn, acnA. Alternatively: Citrate <=> Isocitrate (R01324, EC 4.2.1.3). Catalysed by aconitate hydratase 2 / 2-methylisocitrate dehydratase: acnB; aconitate hydratase A / 2-methylisocitrate dehydratase: acn, acnA.
3) Isocitrate => 2-Oxoglutarate. Isocitrate + NADP+ <=> Oxalosuccinate + NADPH + H+ (R01899, EC 1.1.1.42). Catalysed by isocitrate dehydrogenase: icd (NCTC10937_03524). Then: Oxalosuccinate <=> 2-Oxoglutarate + CO2 (R00268, EC 1.1.1.42). Catalysed by isocitrate dehydrogenase: icd. Alternatively: Isocitrate + NADP+ <=> 2-Oxoglutarate + CO2 + NADPH + H+ (R00267, EC 1.1.1.42). Catalysed by isocitrate dehydrogenase: icd.

Ornithine biosynthesis, glutamate => ornithine (module M00028, complete in this genome)
1) L-Glutamate => N-Acetyl-L-glutamate. Acetyl-CoA + L-Glutamate <=> CoA + N-Acetyl-L-glutamate (R00259, EC 2.3.1.1). Catalysed by glutamate N-acetyltransferase / amino-acid N-acetyltransferase: argJ (NCTC10937_01103); amino-acid N-acetyltransferase: argA (NCTC10937_00224); N-acetylglutamate synthase: ypeA (NCTC10937_04445).
2) N-Acetyl-L-glutamate => N-Acetyl-L-glutamate 5-phosphate. ATP + N-Acetyl-L-glutamate <=> ADP + N-Acetyl-L-glutamate 5-phosphate (R02649, EC 2.7.2.8). Catalysed by acetylglutamate kinase: argB (NCTC10937_00186).
3) N-Acetyl-L-glutamate 5-phosphate => N-Acetyl-L-glutamate 5-semialdehyde. N-Acetyl-L-glutamate 5-semialdehyde + Orthophosphate + NADP+ <=> N-Acetyl-L-glutamate 5-phosphate + NADPH + H+ (R03443, EC 1.2.1.38). Catalysed by N-acetyl-gamma-glutamyl-phosphate reductase: argC (NCTC10937_04900).
4) N-Acetyl-L-glutamate 5-semialdehyde => N-Acetylornithine. N-Acetylornithine + 2-Oxoglutarate <=> N-Acetyl-L-glutamate 5-semialdehyde + L-Glutamate (R02283, EC 2.6.1.11). Catalysed by acetylornithine/N-succinyldiaminopimelate aminotransferase: argD1 (NCTC10937_02851).
5) N-Acetylornithine => L-Ornithine. N-Acetylornithine + H2O <=> Acetate + L-Ornithine (R00669, EC 3.5.1.16). Catalysed by acetylornithine deacetylase: argE_1 (NCTC10937_00223), argE_2 (NCTC10937_03191). Alternatively: N-Acetylornithine + L-Glutamate <=> L-Ornithine + N-Acetyl-L-glutamate (R02282, EC 2.3.1.35). Catalysed by glutamate N-acetyltransferase / amino-acid N-acetyltransferase: argJ.

Leucine biosynthesis, 2-oxoisovalerate => 2-oxoisocaproate (module M00432, complete in this genome)
1) 3-Methyl-2-oxobutanoic acid + Acetyl-CoA => alpha-Isopropylmalate. alpha-Isopropylmalate + CoA <=> Acetyl-CoA + 3-Methyl-2-oxobutanoic acid + H2O (R01213, EC 2.3.3.13). Catalysed by 2-isopropylmalate synthase: leuA (NCTC10937_01371).
2) alpha-Isopropylmalate => (2R,3S)-3-Isopropylmalate. alpha-Isopropylmalate <=> 2-Isopropylmaleate + H2O (R03968, EC 4.2.1.33). Catalysed by 3-isopropylmalate/(R)-2-methylmalate dehydratase large subunit: leuC (NCTC10937_03320); 3-isopropylmalate/(R)-2-methylmalate dehydratase small subunit: leuD1 (NCTC10937_03319). Then: (2R,3S)-3-Isopropylmalate <=> 2-Isopropylmaleate + H2O (R04001, EC 4.2.1.33). Catalysed by 3-isopropylmalate/(R)-2-methylmalate dehydratase large subunit: leuC; 3-isopropylmalate/(R)-2-methylmalate dehydratase small subunit: leuD1.
3) (2R,3S)-3-Isopropylmalate => 4-Methyl-2-oxopentanoate. (2R,3S)-3-Isopropylmalate + NAD+ <=> (2S)-2-Isopropyl-3-oxosuccinate + NADH + H+ (R04426, EC 1.1.1.85). Catalysed by 3-isopropylmalate dehydrogenase: leuB_1 (NCTC10937_03063), leuB_2 (NCTC10937_03317). Then: 4-Methyl-2-oxopentanoate + CO2 <=> (2S)-2-Isopropyl-3-oxosuccinate (R01652). Non-enzymatic.

Ectoine biosynthesis, aspartate => ectoine (module M00033, partly present)
1) L-Aspartate => 4-Phospho-L-aspartate. ATP + L-Aspartate <=> ADP + 4-Phospho-L-aspartate (R00480, EC 2.7.2.4). Catalysed by aspartate kinase: lysC (NCTC10937_03861).
2) 4-Phospho-L-aspartate => L-Aspartate 4-semialdehyde. L-Aspartate 4-semialdehyde + Orthophosphate + NADP+ <=> 4-Phospho-L-aspartate + NADPH + H+ (R02291, EC 1.2.1.11). Catalysed by aspartate-semialdehyde dehydrogenase: asd (NCTC10937_03316).
3) L-Aspartate 4-semialdehyde => L-2,4-Diaminobutanoate. L-Glutamate + L-Aspartate 4-semialdehyde <=> 2-Oxoglutarate + L-2,4-Diaminobutanoate (R06977, EC 2.6.1.76). Catalysed by diaminobutyrate-2-oxoglutarate transaminase: dat (NCTC10937_03965).
4) L-2,4-Diaminobutanoate => N(gamma)-Acetyldiaminobutyrate. Reaction R06978. No gene is listed for this step.
5) N(gamma)-Acetyldiaminobutyrate => Ectoine. Reaction R06979. No gene is listed for this step.

Isoleucine biosynthesis, pyruvate => 2-oxobutanoate (module M00535, partly present)
1) Pyruvate => (R)-2-Methylmalate. Reaction R07399. No gene is listed for this step.
2) (R)-2-Methylmalate => 2-Methylmaleate. (R)-2-Methylmalate <=> 2-Methylmaleate + H2O (R03896, EC 4.2.1.35). Catalysed by 3-isopropylmalate/(R)-2-methylmalate dehydratase large subunit: leuC; 3-isopropylmalate/(R)-2-methylmalate dehydratase small subunit: leuD1.
3) 2-Methylmaleate => D-erythro-3-Methylmalate. 2-Methylmaleate + H2O <=> D-erythro-3-Methylmalate (R03898, EC 4.2.1.35). Catalysed by 3-isopropylmalate/(R)-2-methylmalate dehydratase large subunit: leuC; 3-isopropylmalate/(R)-2-methylmalate dehydratase small subunit: leuD1.
4) D-erythro-3-Methylmalate => 2-Oxobutanoate. 2-Oxobutanoate + CO2 + NADH + H+ <=> D-erythro-3-Methylmalate + NAD+ (R00994, EC 1.1.1.85). Catalysed by 3-isopropylmalate dehydrogenase: leuB_1, leuB_2.

Further reactions
2-Oxoglutarate <=> L-Glutamate. L-Alanine + 2-Oxoglutarate <=> Pyruvate + L-Glutamate (R00258, EC 2.6.1.2). Catalysed by alanine-synthesizing transaminase: NCTC10937_03924.
2-Oxoglutarate => Succinyl-CoA. 2-Oxoglutarate + CoA + NAD+ <=> Succinyl-CoA + CO2 + NADH + H+ (R08549, EC 1.2.1.105). Catalysed by 2-oxoglutarate dehydrogenase E1 component: sucA (NCTC10937_03290); dihydrolipoyl dehydrogenase: lpdG (NCTC10937_03288), lpd3 (NCTC10937_05253); 2-oxoglutarate dehydrogenase E2 component (dihydrolipoamide succinyltransferase): sucB (NCTC10937_03289).
2-Oxoadipate => Glutaryl-CoA. 2-Oxoadipate + CoA + NAD+ <=> Glutaryl-CoA + CO2 + NADH + H+ (R01933, EC 1.2.1.-). Catalysed by dihydrolipoyl dehydrogenase: lpdG, lpd3; 2-oxoglutarate dehydrogenase E2 component (dihydrolipoamide succinyltransferase): sucB.
2-Oxoadipate <=> L-2-Aminoadipate. L-2-Aminoadipate + 2-Oxoglutarate <=> 2-Oxoadipate + L-Glutamate (R01939, EC 2.6.1.39). Catalysed by 2-aminoadipate transaminase: lysN (NCTC10937_01822).
Pyruvate => Acetyl-CoA. Pyruvate + CoA + NAD+ <=> Acetyl-CoA + CO2 + NADH + H+ (R00209, EC 1.2.1.104). Catalysed by pyruvate dehydrogenase E1 component: aceE (NCTC10937_00689); dihydrolipoyl dehydrogenase: lpdG, lpd3; pyruvate dehydrogenase E2 component (dihydrolipoyllysine-residue acetyltransferase): aceF (NCTC10937_00688).
3-Methyl-2-oxobutanoic acid => 2-Methylpropanoyl-CoA. 3-Methyl-2-oxobutanoic acid + CoA + NAD+ <=> 2-Methylpropanoyl-CoA + CO2 + NADH + H+ (R01210, EC 1.2.1.25). Catalysed by dihydrolipoyl dehydrogenase: lpdG, lpd3.
2-Oxobutanoate <=> (S)-2-Aminobutanoate. (S)-2-Aminobutanoate + 2-Oxoglutarate <=> 2-Oxobutanoate + L-Glutamate (R10991, EC 2.6.1.42). Catalysed by branched-chain amino acid aminotransferase: ilvE.
(S)-3-Methyl-2-oxopentanoic acid => (S)-2-Methylbutanoyl-CoA. (S)-3-Methyl-2-oxopentanoic acid + CoA + NAD+ <=> (S)-2-Methylbutanoyl-CoA + CO2 + NADH + H+ (R03171, EC 1.2.1.25). Catalysed by dihydrolipoyl dehydrogenase: lpdG, lpd3.
alpha-Isopropylmalate => (2R,3S)-3-Isopropylmalate. (2R,3S)-3-Isopropylmalate <=> alpha-Isopropylmalate (R10170, EC 4.2.1.33). Catalysed by 3-isopropylmalate/(R)-2-methylmalate dehydratase large subunit: leuC; 3-isopropylmalate/(R)-2-methylmalate dehydratase small subunit: leuD1.
(2R,3S)-3-Isopropylmalate => 4-Methyl-2-oxopentanoate. (2R,3S)-3-Isopropylmalate + NAD+ <=> 4-Methyl-2-oxopentanoate + CO2 + NADH + H+ (R10052, EC 1.1.1.85). Catalysed by 3-isopropylmalate dehydrogenase: leuB_1, leuB_2.
4-Methyl-2-oxopentanoate <=> L-Leucine. L-Leucine + 2-Oxoglutarate <=> 4-Methyl-2-oxopentanoate + L-Glutamate (R01090, EC 2.6.1.42). Catalysed by branched-chain amino acid aminotransferase: ilvE.
4-Methyl-2-oxopentanoate => 3-Methylbutanoyl-CoA. 4-Methyl-2-oxopentanoate + CoA + NAD+ <=> 3-Methylbutanoyl-CoA + CO2 + NADH + H+ (R01651, EC 1.2.1.25). Catalysed by dihydrolipoyl dehydrogenase: lpdG, lpd3.
L-Alanine <=> Pyruvate. L-Alanine + Glyoxylate <=> Pyruvate + Glycine (R00369, EC 2.6.1.-). Catalysed by 2-aminoadipate transaminase: lysN.
2-(2'-Methylthio)ethylmalic acid <=> 3-(2'-Methylthio)ethylmalic acid (R08620, EC 4.2.1.170). Catalysed by 3-isopropylmalate/(R)-2-methylmalate dehydratase large subunit: leuC.
Links 2-Oxo-5-methylthiopentanoic acid and Homomethionine. 2-Oxo-5-methylthiopentanoic acid + L-Amino acid <=> Homomethionine + 2-Oxo acid (R08622, EC 2.6.1.-). Catalysed by branched-chain amino acid aminotransferase: ilvE.
2-(3'-Methylthio)propylmalic acid <=> 3-(3'-Methylthio)propylmalic acid (R08624, EC 4.2.1.170). Catalysed by 3-isopropylmalate/(R)-2-methylmalate dehydratase large subunit: leuC.
Links 2-Oxo-6-methylthiohexanoic acid and Dihomomethionine. 2-Oxo-6-methylthiohexanoic acid + L-Amino acid <=> Dihomomethionine + 2-Oxo acid (R08626, EC 2.6.1.-). Catalysed by branched-chain amino acid aminotransferase: ilvE.
2-(4'-Methylthio)butylmalic acid <=> 3-(4'-Methylthio)butylmalic acid (R08628, EC 4.2.1.170). Catalysed by 3-isopropylmalate/(R)-2-methylmalate dehydratase large subunit: leuC.
2-(5'-Methylthio)pentylmalic acid <=> 3-(5'-Methylthio)pentylmalic acid (R08634, EC 4.2.1.170). Catalysed by 3-isopropylmalate/(R)-2-methylmalate dehydratase large subunit: leuC.
2-(6'-Methylthio)hexylmalic acid <=> 3-(6'-Methylthio)hexylmalic acid (R08641, EC 4.2.1.170). Catalysed by 3-isopropylmalate/(R)-2-methylmalate dehydratase large subunit: leuC.
2-(7'-Methylthio)heptylmalic acid <=> 3-(7'-Methylthio)heptylmalic acid (R08645, EC 4.2.1.170). Catalysed by 3-isopropylmalate/(R)-2-methylmalate dehydratase large subunit: leuC.

Modules complete in this genome
Valine/isoleucine biosynthesis, pyruvate => valine / 2-oxobutanoate => isoleucine (M00019)
Ornithine biosynthesis, glutamate => ornithine (M00028)
Citrate cycle, first carbon oxidation, oxaloacetate => 2-oxoglutarate (M00010)
Citrate cycle, second carbon oxidation, 2-oxoglutarate => oxaloacetate (M00011)
Leucine biosynthesis, 2-oxoisovalerate => 2-oxoisocaproate (M00432)
Pyruvate oxidation, pyruvate => acetyl-CoA (M00307)
